Reactions with no subsystem in an organism or community that the file does not name (part 3 of 4)
Subsystem of neuropaea (SophiaSantos/DesignOptimizationMicrobialCommunities), a genome-scale metabolic model of an organism or community that the file does not name. It holds 553 reactions.

reaction | equation | compartment | EC | gene rule | PMID
Dodecanoyl-[acyl-carrierprotein]+NAD+<=>trans-Dodec-2-enoyl-[acp]+NADH+H+ | C05223_Dodecanoyl-[acyl-carrier protein]_C12H23OSR + nad NAD+ <-> tddec2eACP trans-Dodec-2-enoyl-[acp] + nadh NADH + h H+ | cytoplasmic | - | - | -
(2R,3S)-3-Isopropylmalate+NAD+<=>(2S)-2-Isopropyl-3-oxosuccinate+NADH+H+ | 3c2hmp (2R,3S)-3-Isopropylmalate + nad NAD+ <-> 3c4mop (2S)-2-Isopropyl-3-oxosuccinate + nadh NADH + h H+ | cytoplasmic | - | - | -
(2S)-2-Isopropyl-3-oxosuccinate=>4-Methyl-2-oxopentanoate+CO2 | 3c4mop (2S)-2-Isopropyl-3-oxosuccinate -> co2 CO2 + 4mop 4-Methyl-2-oxopentanoate | cytoplasmic | - | - | -
Folate+2NADH+2H+=>Tetrahydrofolate+2NAD+ | fol Folate + 2 nadh NADH + 2 h H+ -> thf Tetrahydrofolate + 2 nad NAD+ | cytoplasmic | - | - | -
Prephenate+NAD+<=>3-(4-Hydroxyphenyl)pyruvate+CO2+NADH+H+ | nad NAD+ + pphn Prephenate <-> 34hpp 3-(4-Hydroxyphenyl)pyruvate + co2 CO2 + nadh NADH + h H+ | cytoplasmic | - | - | -
L-Tyrosine+2-Oxoglutarate<=>3-(4-Hydroxyphenyl)pyruvate+L-Glutamate | akg 2-Oxoglutarate + tyr L L-Tyrosine <-> 34hpp 3-(4-Hydroxyphenyl)pyruvate + glu L L-Glutamate | cytoplasmic | - | - | -
ATP+L-Glutamate+Ammonia=>ADP+Orthophosphate+L-Glutamine | nh4 Ammonia + atp ATP + glu L L-Glutamate -> gln L L-Glutamine + adp ADP + pi Orthophosphate | cytoplasmic | - | - | -
ATP+Xanthosine5'-phosphate+L-Glutamine+H2O=>AMP+Diphosphate+GMP+L-Glutamate | gln L L-Glutamine + atp ATP + H2O + xmp_Xanthosine 5'-phosphate_C10H13N4O9P -> ppi Diphosphate + amp AMP + glu L L-Glutamate + gmp GMP | cytoplasmic | - | - | -
ATP+L-Glutamate=>ADP+L-Glutamyl5-phosphate | atp ATP + glu L L-Glutamate -> adp ADP + glu5p_L-Glutamyl 5-phosphate_C5H10NO7P | cytoplasmic | - | - | -
L-Glutamyl5-phosphate+NADPH+H+=>L-Glutamate5-semialdehyde+Orthophosphate+NADP+ | nadph NADPH + glu5p_L-Glutamyl 5-phosphate_C5H10NO7P + h H+ -> glu5sa_L-Glutamate 5-semialdehyde_C5H9NO3 + nadp NADP+ + pi Orthophosphate | cytoplasmic | - | - | -
L-Glutamate5-semialdehyde<=>(S)-1-Pyrroline-5-carboxylate+H2O | glu5sa_L-Glutamate 5-semialdehyde_C5H9NO3 <-> 1pyr5c (S)-1-Pyrroline-5-carboxylate + H2O | cytoplasmic | - | - | -
(S)-1-Pyrroline-5-carboxylate+NADH+H+=>L-Proline+NAD+ | 1pyr5c (S)-1-Pyrroline-5-carboxylate + nadh NADH + h H+ -> nad NAD+ + pro L L-Proline | cytoplasmic | - | - | -
Dihydrolipoylprotein+NAD+<=>Lipoylprotein+NADH+H+ | nad NAD+ + dhlpro Dihydrolipoylprotein <-> lpro Lipoylprotein + nadh NADH + h H+ | cytoplasmic | - | - | -
(R)-Lactate+NAD+<=>Pyruvate+NADH+H+ | nad NAD+ + lac D (R)-Lactate <-> nadh NADH + pyr Pyruvate + h H+ | cytoplasmic | - | - | -
D-Glucose6-phosphate+NADP+<=>D-Glucono-1,5-lactone6-phosphate+NADPH+H+ | nadp NADP+ + g6p_D-Glucose 6-phosphate_C6H13O9P <-> 6pgl_D-Glucono-1,5-lactone 6-phosphate_C6H11O9P + nadph NADPH + h H+ | cytoplasmic | - | - | -
D-Glucono-1,5-lactone6-phosphate+H2O=>6-Phospho-D-gluconate | 6pgl_D-Glucono-1,5-lactone 6-phosphate_C6H11O9P + H2O -> 6pgc 6-Phospho-D-gluconate | cytoplasmic | - | - | -
6-Phospho-D-gluconate+NADP+=>D-Ribulose5-phosphate+CO2+NADPH+H+ | nadp NADP+ + 6pgc 6-Phospho-D-gluconate -> ru5p__D_D-Ribulose 5-phosphate_C5H11O8P + nadph NADPH + co2 CO2 + h H+ | cytoplasmic | - | - | -
S-Adenosyl-L-methionine+H+=>S-Adenosylmethioninamine+CO2 | amet S-Adenosyl-L-methionine + h H+ -> co2 CO2 + ametam S-Adenosylmethioninamine | cytoplasmic | - | - | -
Octanoyl-[acp]+NAD+<=>trans-Oct-2-enoyl-[acp]+NADH+H+ | C05752 Octanoyl-[acp] + nad NAD+ <-> toct2eACP trans-Oct-2-enoyl-[acp] + nadh NADH + h H+ | cytoplasmic | - | - | -
(R)-3-Hydroxyhexanoyl-[acp]+NADP+<=>3-Oxohexanoyl-[acp]+NADPH+H+ | nadp NADP+ + 3hhexACP (R)-3-Hydroxyhexanoyl-[acp] <-> nadph NADPH + 3ohexACP 3-Oxohexanoyl-[acp] + h H+ | cytoplasmic | - | - | -
O-Phospho-4-hydroxy-L-threonine+NAD+<=>3-Amino-2-oxopropylphosphate+NADH+H++CO2 | nad NAD+ + phthr O-Phospho-4-hydroxy-L-threonine <-> co2 CO2 + nadh NADH + C11638_3-Amino-2-oxopropyl phosphate_C3H8NO5P + h H+ | cytoplasmic | - | - | -
3-Amino-2-oxopropylphosphate+1-Deoxy-D-xylulose5-phosphate=>Pyridoxinephosphate+Orthophosphate+2H2O | dxyl5p_1-Deoxy-D-xylulose 5-phosphate_C5H11O7P + C11638_3-Amino-2-oxopropyl phosphate_C3H8NO5P -> pdx5p_Pyridoxine phosphate_C8H12NO6P + pi Orthophosphate + 2 H2O | cytoplasmic | - | - | -
Pyridoxinephosphate+Oxygen=>Hydrogenperoxide+Pyridoxalphosphate | o2 Oxygen + pdx5p_Pyridoxine phosphate_C8H12NO6P -> h2o2_Hydrogen peroxide_H2O2 + pydx5p_Pyridoxal phosphate_C8H10NO6P | cytoplasmic | - | - | -
2ATP+L-Glutamine+HCO3-+H2O=>2ADP+Orthophosphate+L-Glutamate+Carbamoylphosphate | gln L L-Glutamine + 2 atp ATP + H2O + hco3 HCO3- + h H+ -> 2 adp ADP + pi Orthophosphate + glu L L-Glutamate + cbp_Carbamoyl phosphate_CH4NO5P | cytoplasmic | - | - | -
Carbamoylphosphate+L-Ornithine=>Orthophosphate+L-Citrulline | orn L-Ornithine + cbp_Carbamoyl phosphate_CH4NO5P -> citr L L-Citrulline + pi Orthophosphate | cytoplasmic | - | - | -
ATP+L-Citrulline+L-Aspartate=>AMP+Diphosphate+N-(L-Arginino)succinate | asp L L-Aspartate + citr L L-Citrulline + atp ATP -> ppi Diphosphate + argsuc N-(L-Arginino)succinate + amp AMP | cytoplasmic | - | - | -
N-(L-Arginino)succinate=>Fumarate+L-Arginine | argsuc N-(L-Arginino)succinate -> fum Fumarate + arg L L-Arginine | cytoplasmic | - | - | -
L-Arginine=>Agmatine+CO2 | arg L L-Arginine -> co2 CO2 + agm Agmatine | cytoplasmic | - | - | -
Agmatine+H2O=>Putrescine+Urea | agm Agmatine + H2O -> ptrc Putrescine + urea Urea | cytoplasmic | - | - | -
ATP+L-Arginine+tRNA(Arg)=>AMP+Diphosphate+L-Arginyl-tRNA(Arg) | atp ATP + arg L L-Arginine + trnaarg tRNA(Arg) null -> ppi Diphosphate + argtrna L-Arginyl-tRNA(Arg) C21H33N9O11PR(C5H8O6PR)n + amp AMP | cytoplasmic | - | - | -
ATP+Pantetheine4'-phosphate<=>Diphosphate+Dephospho-CoA | atp ATP + pan4p_Pantetheine 4'-phosphate_C11H23N2O7PS <-> ppi Diphosphate + dpcoa Dephospho-CoA | cytoplasmic | - | - | -
ATP+Dephospho-CoA=>ADP+CoA | dpcoa Dephospho-CoA + atp ATP -> adp ADP + coa CoA | cytoplasmic | - | - | -
UTP+D-Glucose1-phosphate<=>Diphosphate+UDP-glucose | g1p_D-Glucose 1-phosphate_C6H13O9P + utp UTP <-> ppi Diphosphate + udpg UDP-glucose | cytoplasmic | - | - | -
UDP-glucose+D-Fructose<=>UDP+Sucrose | fru D-Fructose + udpg UDP-glucose <-> udp UDP + sucr Sucrose | cytoplasmic | - | - | -
ADP+Sucrose<=>ADP-glucose+D-Fructose | adp ADP + sucr Sucrose <-> fru D-Fructose + adpglc ADP-glucose | cytoplasmic | - | - | -
ADP-glucose<=>ADP+Amylose | adpglc ADP-glucose <-> C00718 Amylose + adp ADP | cytoplasmic | - | - | -
0.65023Glycogen+0.192541murein4p4p+0.0240676murein4px4px4p+0.021661murein3px4p+0.194947murein4px4p+0.048135murein3p3p=>1e-Carbohydrate | 0.65023 C00718 Amylose + 0.192541 X00001 murein4p4p + 0.021661 X00004 murein3px4p + 0.194947 X00003 murein4px4p + 0.048135 X00002 murein3p3p + 0.0240676 X00005 murein4px4px4p -> e-Carbohydrate e-Carbohydrate null | cytoplasmic | - | - | -
ATP+D-Fructose=>ADP+beta-D-Fructose6-phosphate | fru D-Fructose + atp ATP -> adp ADP + f6p_B_beta-D-Fructose 6-phosphate_C6H13O9P | cytoplasmic | - | - | -
beta-D-Glucose6-phosphate<=>beta-D-Fructose6-phosphate | g6p_B_beta-D-Glucose 6-phosphate_C6H13O9P <-> f6p_B_beta-D-Fructose 6-phosphate_C6H13O9P | cytoplasmic | - | - | -
Sedoheptulose7-phosphate+D-Glyceraldehyde3-phosphate<=>D-Erythrose4-phosphate+beta-D-Fructose6-phosphate | g3p_D-Glyceraldehyde 3-phosphate_C3H7O6P + s7p_Sedoheptulose 7-phosphate_C7H15O10P <-> e4p_D-Erythrose 4-phosphate_C4H9O7P + f6p_B_beta-D-Fructose 6-phosphate_C6H13O9P | cytoplasmic | - | - | -
Phosphoenolpyruvate+D-Erythrose4-phosphate+H2O=>2-Dehydro-3-deoxy-D-arabino-heptonate7-phosphate+Orthophosphate | e4p_D-Erythrose 4-phosphate_C4H9O7P + pep Phosphoenolpyruvate + H2O -> 2dda7p_2-Dehydro-3-deoxy-D-arabino-heptonate 7-phosphate_C7H13O10P + pi Orthophosphate | cytoplasmic | - | - | -
2-Dehydro-3-deoxy-D-arabino-heptonate7-phosphate=>3-Dehydroquinate+Orthophosphate | 2dda7p_2-Dehydro-3-deoxy-D-arabino-heptonate 7-phosphate_C7H13O10P -> 3dhq 3-Dehydroquinate + pi Orthophosphate | cytoplasmic | - | - | -
ATP+D-Fructose=>ADP+D-Fructose6-phosphate | fru D-Fructose + atp ATP -> adp ADP + C00085_D-Fructose 6-phosphate_C6H13O9P | cytoplasmic | - | - | -
Thioredoxin+UDP=>dUDP+Thioredoxindisulfide+H2O | udp UDP + trdrd Thioredoxin -> dudp dUDP + trdox_Thioredoxin disulfide_C10H12N4O4S2R4 + H2O | cytoplasmic | - | - | -
UDP-N-acetyl-alpha-D-glucosamine+H2O<=>N-Acetyl-D-mannosamine+UDP | uacgam UDP-N-acetyl-alpha-D-glucosamine + H2O <-> udp UDP + acmana N-Acetyl-D-mannosamine | cytoplasmic | - | - | -
N-Acetyl-D-mannosamine+UDP=>UDP-N-acetyl-D-mannosamine+H2O | udp UDP + acmana N-Acetyl-D-mannosamine -> uacmam UDP-N-acetyl-D-mannosamine + H2O | cytoplasmic | - | - | -
UDP-N-acetyl-alpha-D-glucosamine<=>UDP-N-acetyl-D-mannosamine | uacgam UDP-N-acetyl-alpha-D-glucosamine <-> uacmam UDP-N-acetyl-D-mannosamine | cytoplasmic | - | - | -
Undecaprenyl-diphospho-N-acetylmuramoyl-L-alanyl-D-glutamyl-meso-2,6-diaminopimeloyl-D-alanyl-D-alanine+UDP-N-acetyl-alpha-D-glucosamine<=>Undecaprenyl-diphospho-N-acetylmuramoyl-(N-acetylglucosamine)-L-alanyl-D-glutamyl-meso-2,6-diaminopimeloyl-D-alanyl-D-alanine+UDP | uacgam UDP-N-acetyl-alpha-D-glucosamine + uagmda Undecaprenyl-diphospho-N-acetylmuramoyl-L-alanyl-D-glutamyl-meso-2,6-diaminopimeloyl-D-alanyl-D-alanine <-> udp UDP + uaagmda Undecaprenyl-diphospho-N-acetylmuramoyl-(N-acetylglucosamine)-L-alanyl-D-glutamyl-meso-2,6-diaminopimeloyl-D-alanyl-D-alanine | cytoplasmic | - | - | -
H2O+3Undecaprenyl-diphospho-N-acetylmuramoyl-(N-acetylglucosamine)-L-ala-D-glu-meso-2,6-diaminopimeloyl-D-ala-D-ala=>3H++3di-trans,poly-cis-Undecaprenyldiphosphate+3D-Alanine+murein4px4px4p[p] | 3 uaagmda Undecaprenyl-diphospho-N-acetylmuramoyl-(N-acetylglucosamine)-L-alanyl-D-glutamyl-meso-2,6-diaminopimeloyl-D-alanyl-D-alanine + H2O -> 3 ala D D-Alanine + X00005 murein4px4px4p + 3 dtpcudcpp_di-trans,poly-cis-Undecaprenyl diphosphate_C55H92O7P2 + 6 h H+ | cytoplasmic | - | - | -
di-trans,poly-cis-Undecaprenyldiphosphate+H2O=>di-trans,poly-cis-Undecaprenylphosphate+Orthophosphate | dtpcudcpp_di-trans,poly-cis-Undecaprenyl diphosphate_C55H92O7P2 + H2O -> C17556_di-trans,poly-cis-Undecaprenyl phosphate_C55H91O4P + pi Orthophosphate | cytoplasmic | - | - | -
UDP-N-acetylmuramoyl-L-alanyl-D-glutamyl-6-carboxy-L-lysyl-D-alanyl-D-alanine+di-trans,poly-cis-Undecaprenylphosphate=>UMP+Undecaprenyl-diphospho-N-acetylmuramoyl-L-alanyl-D-glutamyl-meso-2,6-diaminopimeloyl-D-alanyl-D-alanine | C17556_di-trans,poly-cis-Undecaprenyl phosphate_C55H91O4P + ugmda UDP-N-acetylmuramoyl-L-alanyl-D-glutamyl-6-carboxy-L-lysyl-D-alanyl-D-alanine -> uagmda Undecaprenyl-diphospho-N-acetylmuramoyl-L-alanyl-D-glutamyl-meso-2,6-diaminopimeloyl-D-alanyl-D-alanine + ump UMP | cytoplasmic | - | - | -
ATP+UMP<=>ADP+UDP | atp ATP + ump UMP <-> udp UDP + adp ADP | cytoplasmic | - | - | -
(2S,4S)-4-Hydroxy-2,3,4,5-tetrahydrodipicolinate+NADH+H+=>2,3,4,5-Tetrahydrodipicolinate+NAD++H2O | C20258 (2S,4S)-4-Hydroxy-2,3,4,5-tetrahydrodipicolinate + nadh NADH + h H+ -> thdp 2,3,4,5-Tetrahydrodipicolinate + nad NAD+ + H2O | cytoplasmic | - | - | -
L-Histidinal+H2O+NAD+=>L-Histidine+NADH+H+ | nad NAD+ + H2O + C01929 L-Histidinal -> his L L-Histidine + nadh NADH + h H+ | cytoplasmic | - | - | -
L-Glutamine+2-Oxoglutarate+NADPH+H+=>2L-Glutamate+NADP+ | nadph NADPH + gln L L-Glutamine + akg 2-Oxoglutarate + h H+ -> nadp NADP+ + 2 glu L L-Glutamate | cytoplasmic | - | - | -
ATP+Dihydropteroate+L-Glutamate=>ADP+Orthophosphate+Dihydrofolate | dhpt Dihydropteroate + atp ATP + glu L L-Glutamate -> adp ADP + pi Orthophosphate + dhf Dihydrofolate | cytoplasmic | - | - | -
Tetrahydrofolate+NAD+<=>Dihydrofolate+NADH+H+ | thf Tetrahydrofolate + nad NAD+ <-> dhf Dihydrofolate + nadh NADH + h H+ | cytoplasmic | - | - | -
Dihydrofolate+NAD+<=>Folate+NADH+H+ | dhf Dihydrofolate + nad NAD+ <-> fol Folate + nadh NADH + h H+ | cytoplasmic | - | - | -
(S)-Malate+NAD+<=>Pyruvate+CO2+NADH+H+ | mal L (S)-Malate + nad NAD+ <-> co2 CO2 + nadh NADH + pyr Pyruvate + h H+ | cytoplasmic | - | - | -
3-Ketoglutaryl-[acp]methylester+NADPH+H+<=>3-Hydroxyglutaryl-[acp]methylester+NADP+ | nadph NADPH + C20372_3-Ketoglutaryl-[acp] methyl ester_C6H7O4SR + h H+ <-> nadp NADP+ + hgmeACP_3-Hydroxyglutaryl-[acp] methyl ester_C6H9O4SR | cytoplasmic | - | - | -
3-Hydroxyglutaryl-[acp]methylester<=>Enoylglutaryl-[acp]methylester+H2O | hgmeACP_3-Hydroxyglutaryl-[acp] methyl ester_C6H9O4SR <-> egmeACP_Enoylglutaryl-[acp] methyl ester_C6H7O3SR + H2O | cytoplasmic | - | - | -
Enoylglutaryl-[acp]methylester+NADPH+H+<=>Glutaryl-[acp]methylester+NADP+ | nadph NADPH + egmeACP_Enoylglutaryl-[acp] methyl ester_C6H7O3SR + h H+ <-> nadp NADP+ + gmeACP_Glutaryl-[acp] methyl ester_C6H9O3SR | cytoplasmic | - | - | -
S-(Hydroxymethyl)glutathione+NADP+=>S-Formylglutathione+NADPH+H+ | nadp NADP+ + hmgth S-(Hydroxymethyl)glutathione -> nadph NADPH + Sfglutth S-Formylglutathione + h H+ | cytoplasmic | - | - | -
L-Aspartate4-semialdehyde+NADH+H+=>L-Homoserine+NAD+ | aspsa_L-Aspartate 4-semialdehyde_C4H7NO3 + nadh NADH + h H+ -> hom L L-Homoserine + nad NAD+ | cytoplasmic | - | - | -
ATP+L-Homoserine=>ADP+O-Phospho-L-homoserine | hom L L-Homoserine + atp ATP -> adp ADP + phom O-Phospho-L-homoserine | cytoplasmic | - | - | -
O-Phospho-L-homoserine+H2O=>L-Threonine+Orthophosphate | H2O + phom O-Phospho-L-homoserine -> thr L L-Threonine + pi Orthophosphate | cytoplasmic | - | - | -
ATP+L-Threonine+tRNA(Thr)=>AMP+Diphosphate+L-Threonyl-tRNA(Thr) | thr L L-Threonine + trnathr tRNA(Thr) null + atp ATP -> ppi Diphosphate + amp AMP + thrtrna L-Threonyl-tRNA(Thr) C14H24NO12PR2(C5H8O6PR)n | cytoplasmic | - | - | -
L-Threonine=>2-Oxobutanoate+Ammonia | thr L L-Threonine -> 2obut 2-Oxobutanoate + nh4 Ammonia | cytoplasmic | - | - | -
2-Oxobutanoate+2-(alpha-Hydroxyethyl)thiaminediphosphate=>(S)-2-Aceto-2-hydroxybutanoate+Thiamindiphosphate | 2obut 2-Oxobutanoate + 2ahethmpp_2-(alpha-Hydroxyethyl)thiamine diphosphate_C14H23N4O8P2S -> 2ahbut (S)-2-Aceto-2-hydroxybutanoate + thmpp_Thiamin diphosphate_C12H19N4O7P2S | cytoplasmic | - | - | -
(S)-2-Acetolactate+Thiamindiphosphate=>2-(alpha-Hydroxyethyl)thiaminediphosphate+Pyruvate | alac S (S)-2-Acetolactate + thmpp_Thiamin diphosphate_C12H19N4O7P2S -> 2ahethmpp_2-(alpha-Hydroxyethyl)thiamine diphosphate_C14H23N4O8P2S + pyr Pyruvate | cytoplasmic | - | - | -
2Pyruvate=>2-Acetolactate+CO2 | 2 pyr Pyruvate -> C00900 2-Acetolactate + co2 CO2 | cytoplasmic | - | - | -
2-Acetolactate+NADPH+H+=>2,3-Dihydroxy-3-methylbutanoate+NADP+ | C00900 2-Acetolactate + nadph NADPH + h H+ -> nadp NADP+ + C04039 2,3-Dihydroxy-3-methylbutanoate | cytoplasmic | - | - | -
2,3-Dihydroxy-3-methylbutanoate=>3-Methyl-2-oxobutanoicacid+H2O | C04039 2,3-Dihydroxy-3-methylbutanoate -> H2O + 3mob_3-Methyl-2-oxobutanoic acid_C5H8O3 | cytoplasmic | - | - | -
3-Methyl-2-oxobutanoicacid+L-Glutamate=>L-Valine+2-Oxoglutarate | glu L L-Glutamate + 3mob_3-Methyl-2-oxobutanoic acid_C5H8O3 -> val L L-Valine + akg 2-Oxoglutarate | cytoplasmic | - | - | -
2-Oxoglutarate+Thiamindiphosphate=>3-Carboxy-1-hydroxypropyl-ThPP+CO2 | thmpp_Thiamin diphosphate_C12H19N4O7P2S + akg 2-Oxoglutarate -> HC01435 3-Carboxy-1-hydroxypropyl-ThPP + co2 CO2 | cytoplasmic | - | - | -
3-Carboxy-1-hydroxypropyl-ThPP+EnzymeN6-(lipoyl)lysine=>[Dihydrolipoyllysine-residuesuccinyltransferase]S-succinyldihydrolipoyllysine+Thiamindiphosphate | C15972_Enzyme N6-(lipoyl)lysine_C8H14NOS2R + HC01435 3-Carboxy-1-hydroxypropyl-ThPP -> thmpp_Thiamin diphosphate_C12H19N4O7P2S + C16254_[Dihydrolipoyllysine-residue succinyltransferase] S-succinyldihydrolipoyllysine_C12H20NO4S2R | cytoplasmic | - | - | -
Sedoheptulose7-phosphate+Thiamindiphosphate<=>alpha,beta-Dihydroxyethyl-TPP+D-Ribose5-phosphate | s7p_Sedoheptulose 7-phosphate_C7H15O10P + thmpp_Thiamin diphosphate_C12H19N4O7P2S <-> C00117_D-Ribose 5-phosphate_C5H11O8P + C13378 alpha,beta-Dihydroxyethyl-TPP | cytoplasmic | - | - | -
D-Ribose5-phosphate=>D-Ribulose5-phosphate | C00117_D-Ribose 5-phosphate_C5H11O8P -> ru5p__D_D-Ribulose 5-phosphate_C5H11O8P | cytoplasmic | - | - | -
ATP+D-Ribulose5-phosphate=>ADP+D-Ribulose1,5-bisphosphate | ru5p__D_D-Ribulose 5-phosphate_C5H11O8P + atp ATP -> rb15bp_D-Ribulose 1,5-bisphosphate_C5H12O11P2 + adp ADP | cytoplasmic | - | - | -
D-Ribulose1,5-bisphosphate+CO2+H2O=>23-Phospho-D-glycerate | rb15bp_D-Ribulose 1,5-bisphosphate_C5H12O11P2 + co2 CO2 + H2O -> 2 3pg 3-Phospho-D-glycerate | cytoplasmic | - | - | -
3-Phospho-D-glycerate+H2O=>D-Glycerate+Orthophosphate | H2O + 3pg 3-Phospho-D-glycerate -> pi Orthophosphate + glyc R D-Glycerate | cytoplasmic | - | - | -
ATP+D-Glycerate=>ADP+3-Phospho-D-glycerate | atp ATP + glyc R D-Glycerate -> adp ADP + 3pg 3-Phospho-D-glycerate | cytoplasmic | - | - | -
ATP+3-Phospho-D-glycerate<=>ADP+3-Phospho-D-glyceroylphosphate | atp ATP + 3pg 3-Phospho-D-glycerate -> 13dpg_3-Phospho-D-glyceroyl phosphate_C3H8O10P2 + adp ADP | cytoplasmic | - | - | -
2-Phospho-D-glycerate<=>3-Phospho-D-glycerate | 2pg 2-Phospho-D-glycerate <-> 3pg 3-Phospho-D-glycerate | cytoplasmic | - | - | -
D-Ribulose1,5-bisphosphate+Oxygen=>3-Phospho-D-glycerate+2-Phosphoglycolate | rb15bp_D-Ribulose 1,5-bisphosphate_C5H12O11P2 + o2 Oxygen -> 2pglyc 2-Phosphoglycolate + 3pg 3-Phospho-D-glycerate | cytoplasmic | - | - | -
2-Phosphoglycolate+H2O=>Glycolate+Orthophosphate | 2pglyc 2-Phosphoglycolate + H2O -> glyclt Glycolate + pi Orthophosphate | cytoplasmic | - | - | -
D-Ribulose5-phosphate=>L-3,4-Dihydroxybutan-2-one4-phosphate+Formate | ru5p__D_D-Ribulose 5-phosphate_C5H11O8P -> db4p_L-3,4-Dihydroxybutan-2-one 4-phosphate_C4H9O6P + for Formate | cytoplasmic | - | - | -
alpha-D-Ribose1-phosphate<=>D-Ribose5-phosphate | r1p_alpha-D-Ribose 1-phosphate_C5H11O8P <-> C00117_D-Ribose 5-phosphate_C5H11O8P | cytoplasmic | - | - | -
D-Xylulose5-phosphate+Thiamindiphosphate=>alpha,beta-Dihydroxyethyl-TPP+D-Glyceraldehyde3-phosphate | xu5p__D_D-Xylulose 5-phosphate_C5H11O8P + thmpp_Thiamin diphosphate_C12H19N4O7P2S -> g3p_D-Glyceraldehyde 3-phosphate_C3H7O6P + C13378 alpha,beta-Dihydroxyethyl-TPP | cytoplasmic | - | - | -
Sedoheptulose7-phosphate+D-Glyceraldehyde3-phosphate=>D-Ribose5-phosphate+D-Xylulose5-phosphate | g3p_D-Glyceraldehyde 3-phosphate_C3H7O6P + s7p_Sedoheptulose 7-phosphate_C7H15O10P -> C00117_D-Ribose 5-phosphate_C5H11O8P + xu5p__D_D-Xylulose 5-phosphate_C5H11O8P | cytoplasmic | - | - | -
D-Xylulose5-phosphate=>D-Ribulose5-phosphate | xu5p__D_D-Xylulose 5-phosphate_C5H11O8P -> ru5p__D_D-Ribulose 5-phosphate_C5H11O8P | cytoplasmic | - | - | -
Glyceronephosphate+D-Glyceraldehyde3-phosphate=>beta-D-Fructose1,6-bisphosphate | g3p_D-Glyceraldehyde 3-phosphate_C3H7O6P + dhap_Glycerone phosphate_C3H7O6P -> fdp_B_beta-D-Fructose 1,6-bisphosphate_C6H14O12P2 | cytoplasmic | - | - | -
Pyruvate+Thiamindiphosphate=>2-(alpha-Hydroxyethyl)thiaminediphosphate+CO2 | thmpp_Thiamin diphosphate_C12H19N4O7P2S + pyr Pyruvate -> 2ahethmpp_2-(alpha-Hydroxyethyl)thiamine diphosphate_C14H23N4O8P2S + co2 CO2 | cytoplasmic | - | - | -
O-Phospho-4-hydroxy-L-threonine+2-Oxoglutarate<=>2-Oxo-3-hydroxy-4-phosphobutanoate+L-Glutamate | phthr O-Phospho-4-hydroxy-L-threonine + akg 2-Oxoglutarate <-> glu L L-Glutamate + ohpb 2-Oxo-3-hydroxy-4-phosphobutanoate | cytoplasmic | - | - | -
L-Aspartate+2-Oxoglutarate<=>Oxaloacetate+L-Glutamate | asp L L-Aspartate + akg 2-Oxoglutarate <-> oaa Oxaloacetate + glu L L-Glutamate | cytoplasmic | - | - | -
LL-2,6-Diaminoheptanedioate+2-Oxoglutarate<=>2,3,4,5-Tetrahydrodipicolinate+L-Glutamate+H2O | 26dap LL LL-2,6-Diaminoheptanedioate + akg 2-Oxoglutarate <-> thdp 2,3,4,5-Tetrahydrodipicolinate + H2O + glu L L-Glutamate | cytoplasmic | - | - | -
tRNA(Glu)+L-Glutamate+ATP=>L-Glutamyl-tRNA(Glu)+Diphosphate+AMP | atp ATP + trnaglu tRNA(Glu) null + glu L L-Glutamate -> ppi Diphosphate + glutrna L-Glutamyl-tRNA(Glu) C20H28N6O13PR(C5H8O6PR)n + amp AMP | cytoplasmic | - | - | -
L-Glutamyl-tRNA(Glu)+NADPH+H+=>(S)-4-Amino-5-oxopentanoate+tRNA(Glu)+NADP+ | nadph NADPH + glutrna L-Glutamyl-tRNA(Glu) C20H28N6O13PR(C5H8O6PR)n + h H+ -> nadp NADP+ + glu1sa (S)-4-Amino-5-oxopentanoate + trnaglu tRNA(Glu) null | cytoplasmic | - | - | -
5-Aminolevulinate<=>(S)-4-Amino-5-oxopentanoate | 5aop 5-Aminolevulinate <-> glu1sa (S)-4-Amino-5-oxopentanoate | cytoplasmic | - | - | -
(R)-3-Hydroxydodecanoyl-[acp]+NADP+<=>3-Oxododecanoyl-[acp]+NADPH+H+ | nadp NADP+ + 3hddecACP (R)-3-Hydroxydodecanoyl-[acp] <-> nadph NADPH + 3oddecACP 3-Oxododecanoyl-[acp] + h H+ | cytoplasmic | - | - | -
4-Phospho-L-aspartate+NADPH+H+=>L-Aspartate4-semialdehyde+Orthophosphate+NADP+ | nadph NADPH + h H+ + 4pasp 4-Phospho-L-aspartate -> nadp NADP+ + aspsa_L-Aspartate 4-semialdehyde_C4H7NO3 + pi Orthophosphate | cytoplasmic | - | - | -
L-Aspartate4-semialdehyde+NADPH+H+=>L-Homoserine+NADP+ | nadph NADPH + aspsa_L-Aspartate 4-semialdehyde_C4H7NO3 + h H+ -> hom L L-Homoserine + nadp NADP+ | cytoplasmic | - | - | -
D-Gluconicacid+NADP+<=>2-Keto-D-gluconicacid+NADPH+H+ | nadp NADP+ + glcn_D-Gluconic acid_C6H12O7 <-> 2dhglcn_2-Keto-D-gluconic acid_C6H10O7 + nadph NADPH + h H+ | cytoplasmic | - | - | -
Hexanoyl-[acp]+NAD+<=>trans-Hex-2-enoyl-[acp]+NADH+H+ | C05749 Hexanoyl-[acp] + nad NAD+ <-> nadh NADH + thex2eACP trans-Hex-2-enoyl-[acp] + h H+ | cytoplasmic | - | - | -
(R)-2,3-Dihydroxy-3-methylbutanoate+NADP+<=>3-Hydroxy-3-methyl-2-oxobutanoicacid+NADPH+H+ | nadp NADP+ + 23dhmb (R)-2,3-Dihydroxy-3-methylbutanoate <-> nadph NADPH + 3hmoa_3-Hydroxy-3-methyl-2-oxobutanoic acid_C5H8O4 + h H+ | cytoplasmic | - | - | -
(S)-2-Acetolactate<=>3-Hydroxy-3-methyl-2-oxobutanoicacid | alac S (S)-2-Acetolactate <-> 3hmoa_3-Hydroxy-3-methyl-2-oxobutanoic acid_C5H8O4 | cytoplasmic | - | - | -
Hexadecanoyl-[acp]+NAD+<=>trans-Hexadec-2-enoyl-[acp]+NADH+H+ | C05764 Hexadecanoyl-[acp] + nad NAD+ <-> tpalm2eACP trans-Hexadec-2-enoyl-[acp] + nadh NADH + h H+ | cytoplasmic | - | - | -
O-Phospho-4-hydroxy-L-threonine+NAD+<=>2-Amino-3-oxo-4-phosphonooxybutyrate+NADH+H+ | nad NAD+ + phthr O-Phospho-4-hydroxy-L-threonine <-> C07335 2-Amino-3-oxo-4-phosphonooxybutyrate + nadh NADH + h H+ | cytoplasmic | - | - | -
2-Amino-3-oxo-4-phosphonooxybutyrate=>3-Amino-2-oxopropylphosphate+CO2 | C07335 2-Amino-3-oxo-4-phosphonooxybutyrate -> co2 CO2 + C11638_3-Amino-2-oxopropyl phosphate_C3H8NO5P | cytoplasmic | - | - | -
3-Ketopimeloyl-[acp]methylester+NADPH+H+<=>3-Hydroxypimeloyl-[acp]methylester+NADP+ | nadph NADPH + C20376_3-Ketopimeloyl-[acp] methyl ester_C8H11O4SR + h H+ <-> hpmeACP_3-Hydroxypimeloyl-[acp] methyl ester_C8H13O4SR + nadp NADP+ | cytoplasmic | - | - | -
3-Hydroxypimeloyl-[acp]methylester<=>Enoylpimeloyl-[acp]methylester+H2O | hpmeACP_3-Hydroxypimeloyl-[acp] methyl ester_C8H13O4SR <-> epmeACP_Enoylpimeloyl-[acp] methyl ester_C8H11O3SR + H2O | cytoplasmic | - | - | -
beta-D-Glucose6-phosphate+NADP+=>D-Glucono-1,5-lactone6-phosphate+NADPH+H+ | nadp NADP+ + g6p_B_beta-D-Glucose 6-phosphate_C6H13O9P -> 6pgl_D-Glucono-1,5-lactone 6-phosphate_C6H11O9P + nadph NADPH + h H+ | cytoplasmic | - | - | -
Hydroxypyruvate+NADH+H+=>D-Glycerate+NAD+ | nadh NADH + hpyr Hydroxypyruvate + h H+ -> nad NAD+ + glyc R D-Glycerate | cytoplasmic | - | - | -
IMP+NAD++H2O=>Xanthosine5'-phosphate+NADH+H+ | imp IMP + nad NAD+ + H2O -> nadh NADH + xmp_Xanthosine 5'-phosphate_C10H13N4O9P + h H+ | cytoplasmic | - | - | -
ATP+HCO3-<=>ADP+Carboxyphosphate | atp ATP + hco3 HCO3- + h H+ <-> C20969 Carboxyphosphate + adp ADP | cytoplasmic | - | - | -
Ammonia+Carboxyphosphate=>Carbamate+Orthophosphate | C20969 Carboxyphosphate + nh4 Ammonia -> pi Orthophosphate + cbm Carbamate | cytoplasmic | - | - | -
Carbamate<=>Ammonia+CO2 | cbm Carbamate <-> nh4 Ammonia + co2 CO2 | cytoplasmic | - | - | -
ATP+L-Aspartate+Ammonia=>AMP+Diphosphate+L-Asparagine | asp L L-Aspartate + nh4 Ammonia + atp ATP -> ppi Diphosphate + asn L L-Asparagine + amp AMP | cytoplasmic | - | - | -
ATP+L-Asparagine+tRNA(Asn)=>AMP+Diphosphate+L-Asparaginyl-tRNA(Asn) | trnaasn tRNA(Asn) null + asn L L-Asparagine + atp ATP -> ppi Diphosphate + asntrna L-Asparaginyl-tRNA(Asn) C14H23N2O12PR2(C5H8O6PR)n + amp AMP | cytoplasmic | - | - | -
Dehydroalanine+H2O<=>Pyruvate+Ammonia | 2amac Dehydroalanine + H2O <-> nh4 Ammonia + pyr Pyruvate | cytoplasmic | - | - | -
ATP+Xanthosine5'-phosphate+Ammonia=>AMP+Diphosphate+GMP | nh4 Ammonia + atp ATP + xmp_Xanthosine 5'-phosphate_C10H13N4O9P -> ppi Diphosphate + amp AMP + gmp GMP | cytoplasmic | - | - | -
GMP+H2O=>Guanosine+Orthophosphate | H2O + gmp GMP -> gsn Guanosine + pi Orthophosphate | cytoplasmic | - | - | -
ATP+GMP=>ADP+GDP | atp ATP + gmp GMP -> adp ADP + gdp GDP | cytoplasmic | - | - | -
L-Cysteine+H2O<=>Hydrogensulfide+Pyruvate+Ammonia | cys L L-Cysteine + H2O <-> nh4 Ammonia + pyr Pyruvate + h2s_Hydrogen sulfide_H2S | cytoplasmic | - | - | -
ATP+UTP+Ammonia=>ADP+Orthophosphate+CTP | utp UTP + nh4 Ammonia + atp ATP -> ctp CTP + adp ADP + pi Orthophosphate | cytoplasmic | - | - | -
0.458836ATP+0.549796CTP+0.549796GTP+0.458836UTP=>1e-RNA+1PPI | 0.549796 ctp CTP + 0.458836 utp UTP + 0.549796 gtp GTP + 0.458836 atp ATP -> ppi Diphosphate + e-RNA e-RNA null | cytoplasmic | - | - | -
2-Aminobut-2-enoate+H2O<=>2-Oxobutanoate+Ammonia | C17234 2-Aminobut-2-enoate + H2O <-> 2obut 2-Oxobutanoate + nh4 Ammonia | cytoplasmic | - | - | -
Pyruvate+2-Oxobutanoate=>(S)-2-Aceto-2-hydroxybutanoate+CO2 | 2obut 2-Oxobutanoate + pyr Pyruvate -> 2ahbut (S)-2-Aceto-2-hydroxybutanoate + co2 CO2 | cytoplasmic | - | - | -
S-Aminomethyldihydrolipoylprotein+Tetrahydrofolate<=>Dihydrolipoylprotein+5,10-Methylenetetrahydrofolate+Ammonia | thf Tetrahydrofolate + alpro S-Aminomethyldihydrolipoylprotein <-> mlthf 5,10-Methylenetetrahydrofolate + nh4 Ammonia + dhlpro Dihydrolipoylprotein | cytoplasmic | - | - | -
5,10-Methylenetetrahydrofolate+Glycine+H2O<=>Tetrahydrofolate+L-Serine | mlthf 5,10-Methylenetetrahydrofolate + gly Glycine + H2O <-> ser L L-Serine + thf Tetrahydrofolate | cytoplasmic | - | - | -
L-Serine=>Dehydroalanine+H2O | ser L L-Serine -> 2amac Dehydroalanine + H2O | cytoplasmic | - | - | -
L-Serine+Indole=>L-Tryptophan+H2O | ser L L-Serine + indole Indole -> trp L L-Tryptophan + H2O | cytoplasmic | - | - | -
ATP+L-Tryptophan+tRNA(Trp)=>AMP+Diphosphate+L-Tryptophanyl-tRNA(Trp) | trp L L-Tryptophan + trnatrp tRNA(Trp) null + atp ATP -> ppi Diphosphate + amp AMP + trptrna L-Tryptophanyl-tRNA(Trp) C26H31N7O11PR(C5H8O6PR)n | cytoplasmic | - | - | -
L-Serine=>Pyruvate+Ammonia | ser L L-Serine -> nh4 Ammonia + pyr Pyruvate | cytoplasmic | - | - | -
2-Oxoglutarate+Ammonia+NADPH+H+=>L-Glutamate+NADP++H2O | nadph NADPH + nh4 Ammonia + akg 2-Oxoglutarate + h H+ -> nadp NADP+ + H2O + glu L L-Glutamate | cytoplasmic | - | - | -
L-Histidinolphosphate+2-Oxoglutarate<=>3-(Imidazol-4-yl)-2-oxopropylphosphate+L-Glutamate | hisp_L-Histidinol phosphate_C6H12N3O4P + akg 2-Oxoglutarate <-> imacp_3-(Imidazol-4-yl)-2-oxopropyl phosphate_C6H9N2O5P + glu L L-Glutamate | cytoplasmic | - | - | -
(3R)-3-Hydroxytetradecanoyl-[acyl-carrierprotein]+NADP+<=>3-Oxotetradecanoyl-[acp]+NADPH+H+ | nadp NADP+ + 3hmrsACP_(3R)-3-Hydroxytetradecanoyl-[acyl-carrier protein]_C14H27O2SR <-> nadph NADPH + 3omrsACP 3-Oxotetradecanoyl-[acp] + h H+ | cytoplasmic | - | - | -
ATP+Aminoimidazoleribotide+HCO3-=>ADP+Orthophosphate+5-Carboxyamino-1-(5-phospho-D-ribosyl)imidazole | C03373_Aminoimidazole ribotide_C8H14N3O7P + atp ATP + hco3 HCO3- + h H+ -> adp ADP + 5caiz 5-Carboxyamino-1-(5-phospho-D-ribosyl)imidazole + pi Orthophosphate | cytoplasmic | - | - | -
5-Carboxyamino-1-(5-phospho-D-ribosyl)imidazole<=>1-(5-Phospho-D-ribosyl)-5-amino-4-imidazolecarboxylate | 5caiz 5-Carboxyamino-1-(5-phospho-D-ribosyl)imidazole <-> 5aizc 1-(5-Phospho-D-ribosyl)-5-amino-4-imidazolecarboxylate | cytoplasmic | - | - | -
Ethanol+NAD+<=>Acetaldehyde+NADH+H+ | etoh Ethanol + nad NAD+ <-> nadh NADH + acald Acetaldehyde + h H+ | cytoplasmic | - | - | -
Ethanol+Ubiquinone-8<=>Acetaldehyde+Ubiquinol-8 | etoh Ethanol + q8 Ubiquinone-8 <-> C00390 Ubiquinol-8 + acald Acetaldehyde | cytoplasmic | - | - | -
Ubiquinone-8+Succinate<=>Ubiquinol-8+Fumarate | succ Succinate + q8 Ubiquinone-8 <-> C00390 Ubiquinol-8 + fum Fumarate | cytoplasmic | - | - | -
0.825Ammonia+0.825Oxygen+Ubiquinol-8+0.175NAD+0.7H(In)=>0.825Hydroxylamine+0.825H2O+Ubiquinone+0.175NADH+0.875H(P) | C00390 Ubiquinol-8 [cytoplasmic] + 0.825 o2 Oxygen [periplasmic] + 0.7 h H+ [periplasmic] + 0.175 nad NAD+ [cytoplasmic] + 0.825 nh4 Ammonia [periplasmic] -> 0.825 H2O [periplasmic] + q8 Ubiquinone-8 [cytoplasmic] + 0.175 nadh NADH [cytoplasmic] + 0.875 h H+ [cytoplasmic] + 0.825 ham Hydroxylamine [periplasmic] | several | - | - | -
Glyceronephosphate+NADPH+H+=>sn-Glycerol3-phosphate+NADP+ | nadph NADPH + h H+ + dhap_Glycerone phosphate_C3H7O6P -> nadp NADP+ + glyc3p_sn-Glycerol 3-phosphate_C3H9O6P | cytoplasmic | - | - | -
sn-Glycerol3-phosphate+Palmitoyl-CoA=>1-hexadecanoyl-sn-glycerol3-phosphate+CoA | pmtcoa Palmitoyl-CoA + glyc3p_sn-Glycerol 3-phosphate_C3H9O6P -> X00010_1-hexadecanoyl-sn-glycerol 3-phosphate_C19H39O7P + coa CoA | cytoplasmic | - | - | -
CDP-1,2-dihexadecenoylglycerol+sn-Glycerol3-phosphate=>CMP+Phosphatidylglycerophosphate16:1 | glyc3p_sn-Glycerol 3-phosphate_C3H9O6P + X00023 cdpdhdcg -> X00024_Phosphatidylglycerophosphate 16:1_C38H72O13P2 + cmp CMP | cytoplasmic | - | - | -
Phosphatidylglycerophosphate16:1+H2O=>Phosphatidylglycerol16:1+Orthophosphate | H2O + X00024_Phosphatidylglycerophosphate 16:1_C38H72O13P2 -> X00025_Phosphatidylglycerol 16:1_C38H71O10P + pi Orthophosphate | cytoplasmic | - | - | -
CDP-1,2-dihexadecanoylglycerol+sn-Glycerol3-phosphate=>CMP+Phosphatidylglycerophosphate16:0 | glyc3p_sn-Glycerol 3-phosphate_C3H9O6P + X00012 cdpdhdecg -> X00013_Phosphatidylglycerophosphate 16:0_C38H76O13P2 + cmp CMP | cytoplasmic | - | - | -